Published model iSO783: Selenoamino acid metabolism
Organism: Shewanella oneidensis MR-1
1 reaction and 1 gene.
The model file names no subsystems; reactions are grouped by the subsystem or pathway that their identifiers have in BiGG, VMH, KEGG or MetaCyc, so a group may be only a fragment of its pathway.

1. Selenophosphate synthase (SELNPS), EC 2.7.9.3
   atp + h2o + seln → amp + pi + selnp  (cytoplasm)
   Genes: SO0196